Pathway: Microbial metabolism in diverse environments - Campylobacter coli 76339
KEGG pathway ccol01120
Organism: Campylobacter coli 76339 (Prokaryotes > Bacteria > Campylobacterota > Campylobacter)
Derived from the reference map by orthology, which does not show that the pathway is active here.
Class: Pathway map

Pentose phosphate pathway, non-oxidative phase, fructose-6P => ribose-5P (module M00007, complete in this genome)
(1) D-Fructose 6-phosphate + D-Glyceraldehyde 3-phosphate <=> D-Erythrose 4-phosphate + D-Xylulose 5-phosphate (R01067, EC 2.2.1.1). Catalysed by transketolase: BN865_04950c.
(2) D-Erythrose 4-phosphate + D-Fructose 6-phosphate <=> Sedoheptulose 7-phosphate + D-Glyceraldehyde 3-phosphate. Sedoheptulose 7-phosphate + D-Glyceraldehyde 3-phosphate <=> D-Erythrose 4-phosphate + D-Fructose 6-phosphate (R08575, EC 2.2.1.2). Catalysed by transaldolase: BN865_01430.
(3) Sedoheptulose 7-phosphate + D-Glyceraldehyde 3-phosphate <=> D-Ribose 5-phosphate + D-Xylulose 5-phosphate (R01641, EC 2.2.1.1). Catalysed by transketolase: BN865_04950c.
(4) D-Xylulose 5-phosphate <=> D-Ribulose 5-phosphate. D-Ribulose 5-phosphate <=> D-Xylulose 5-phosphate (R01529, EC 5.1.3.1). Catalysed by ribulose-phosphate 3-epimerase: BN865_16260c.
(5) D-Ribulose 5-phosphate <=> D-Ribose 5-phosphate. D-Ribose 5-phosphate <=> D-Ribulose 5-phosphate (R01056, EC 5.3.1.6). Catalysed by ribose 5-phosphate isomerase B: BN865_11720c.

Dissimilatory nitrate reduction, nitrate => ammonia (module M00530, complete in this genome)
(1) Nitrate => Nitrite. Nitrite + Acceptor + H2O <=> Nitrate + Reduced acceptor (R00798, EC 1.7.99.-). Catalysed by nitrate reductase (cytochrome): BN865_13400c; nitrate reductase (cytochrome), electron transfer subunit: BN865_13370c. Alternatively: 2 Ferrocytochrome + Nitrate <=> 2 Ferricytochrome + Nitrite + H2O (R03071, EC 1.9.6.1). Catalysed by nitrate reductase (cytochrome): BN865_13400c.
(2) Nitrite <=> Ammonia. Ammonia + 2 H2O + 6 Ferricytochrome c <=> Nitrite + 6 Ferrocytochrome c + 6 H+ (R05712, EC 1.7.2.2). Catalysed by nitrite reductase (cytochrome c-552): BN865_07810; cytochrome c nitrite reductase small subunit: BN865_07800.

Phosphate acetyltransferase-acetate kinase pathway, acetyl-CoA => acetate (module M00579, complete in this genome)
(1) Acetyl-CoA <=> Acetyl phosphate. Acetyl-CoA + Orthophosphate <=> CoA + Acetyl phosphate (R00230, EC 2.3.1.8). Catalysed by phosphate acetyltransferase: BN865_14200c.
(2) Acetyl phosphate <=> Acetate. ATP + Acetate <=> ADP + Acetyl phosphate (R00315, EC 2.7.2.1). Catalysed by acetate kinase: BN865_14190c.

Reductive citrate cycle (Arnon-Buchanan cycle) (module M00173, partly present)
(1) Acetyl-CoA <=> Pyruvate. 2 Reduced ferredoxin + Acetyl-CoA + CO2 + 2 H+ <=> 2 Oxidized ferredoxin + Pyruvate + CoA (R01196, EC 1.2.7.1, 1.2.7.11). Catalysed by 2-oxoglutarate/2-oxoacid ferredoxin oxidoreductase subunit alpha: BN865_15510c; 2-oxoglutarate/2-oxoacid ferredoxin oxidoreductase subunit beta: BN865_15500c; pyruvate-ferredoxin/flavodoxin oxidoreductase: BN865_06660. Alternatively: Pyruvate + CoA + Oxidized flavodoxin <=> Acetyl-CoA + CO2 + Reduced flavodoxin (R10866, EC 1.2.8.1). Catalysed by pyruvate-ferredoxin/flavodoxin oxidoreductase: BN865_06660.
(2) Pyruvate <=> Phosphoenolpyruvate. Reaction R00199 or R00206. No gene is listed for this step.
(3) Phosphoenolpyruvate <=> Oxaloacetate. Reaction R00345. No gene is listed for this step.
- Alternative to steps 2-3: Pyruvate <=> Oxaloacetate. ATP + Pyruvate + HCO3- <=> ADP + Orthophosphate + Oxaloacetate (R00344, EC 6.4.1.1). Catalysed by pyruvate carboxylase subunit A: BN865_10940; pyruvate carboxylase subunit B: BN865_11630.
(4) Oxaloacetate <=> (S)-Malate. (S)-Malate + NAD+ <=> Oxaloacetate + NADH + H+ (R00342, EC 1.1.1.37). Catalysed by malate dehydrogenase: BN865_15550c.
(5) (S)-Malate <=> Fumarate. (S)-Malate <=> Fumarate + H2O (R01082, EC 4.2.1.2). Catalysed by fumarate hydratase, class II: BN865_07750.
(6) Fumarate <=> Succinate. Quinone + Succinate <=> Hydroquinone + Fumarate (R02164, EC 1.3.5.1). Catalysed by succinate dehydrogenase flavoprotein subunit: BN865_00150c; succinate dehydrogenase iron-sulfur subunit: BN865_00140c; succinate dehydrogenase subunit C: BN865_00160c.
(7) Succinate <=> Succinyl-CoA. ATP + Succinate + CoA <=> ADP + Orthophosphate + Succinyl-CoA (R00405, EC 6.2.1.5). Catalysed by succinyl-CoA synthetase alpha subunit: BN865_15530c; succinyl-CoA synthetase beta subunit: BN865_15540c.
(8) Succinyl-CoA <=> 2-Oxoglutarate. 2 Reduced ferredoxin + Succinyl-CoA + CO2 + 2 H+ <=> 2 Oxidized ferredoxin + 2-Oxoglutarate + CoA (R01197, EC 1.2.7.11, 1.2.7.3). Catalysed by 2-oxoglutarate/2-oxoacid ferredoxin oxidoreductase subunit alpha: BN865_15510c; 2-oxoglutarate/2-oxoacid ferredoxin oxidoreductase subunit beta: BN865_15500c; 2-oxoglutarate ferredoxin oxidoreductase subunit delta: BN865_15520c; 2-oxoglutarate ferredoxin oxidoreductase subunit gamma: BN865_15490c.
(9) 2-Oxoglutarate <=> Isocitrate. Isocitrate + NADP+ <=> 2-Oxoglutarate + CO2 + NADPH + H+ (R00267, EC 1.1.1.42). Catalysed by isocitrate dehydrogenase: Isocitrate dehydrogenase [NADP] (BN865_15560c).
(10) Isocitrate <=> cis-Aconitate. Isocitrate <=> cis-Aconitate + H2O (R01900, EC 4.2.1.3). Catalysed by aconitate hydratase 2 / 2-methylisocitrate dehydratase: BN865_12880.
(11) cis-Aconitate <=> Citrate. Citrate <=> cis-Aconitate + H2O (R01325, EC 4.2.1.3). Catalysed by aconitate hydratase 2 / 2-methylisocitrate dehydratase: BN865_12880.
(12) Citrate <=> (3S)-Citryl-CoA. Reaction R01322. No gene is listed for this step.
(13) (3S)-Citryl-CoA <=> Oxaloacetate + Acetyl-CoA. Reaction R00354. No gene is listed for this step.

Reductive pentose phosphate cycle (Calvin cycle) (module M00165, partly present)
(1) CO2 + D-Ribulose 1,5-bisphosphate <=> 3-Phospho-D-glycerate. Reaction R00024. No gene is listed for this step.
(2) 3-Phospho-D-glycerate <=> 3-Phospho-D-glyceroyl phosphate. ATP + 3-Phospho-D-glycerate <=> ADP + 3-Phospho-D-glyceroyl phosphate (R01512, EC 2.7.2.3). Catalysed by phosphoglycerate kinase: BN865_07350.
(3) 3-Phospho-D-glyceroyl phosphate <=> D-Glyceraldehyde 3-phosphate. D-Glyceraldehyde 3-phosphate + Orthophosphate + NAD+ <=> 3-Phospho-D-glyceroyl phosphate + NADH + H+ (R01061, EC 1.2.1.12). Catalysed by glyceraldehyde 3-phosphate dehydrogenase (phosphorylating): BN865_07340.
(4) D-Glyceraldehyde 3-phosphate <=> Glycerone phosphate (R01015, EC 5.3.1.1). Catalysed by triosephosphate isomerase (TIM): BN865_07360.
(5) D-Glyceraldehyde 3-phosphate + Glycerone phosphate <=> D-Fructose 1,6-bisphosphate. D-Fructose 1,6-bisphosphate <=> Glycerone phosphate + D-Glyceraldehyde 3-phosphate (R01068, EC 4.1.2.13). Catalysed by fructose-bisphosphate aldolase, class II: BN865_08710.
(6) D-Fructose 1,6-bisphosphate <=> D-Fructose 6-phosphate. D-Fructose 1,6-bisphosphate + H2O <=> D-Fructose 6-phosphate + Orthophosphate (R00762, EC 3.1.3.11). Catalysed by fructose-1,6-bisphosphatase I: BN865_12830.
(7) D-Fructose 6-phosphate + D-Glyceraldehyde 3-phosphate <=> D-Erythrose 4-phosphate + D-Xylulose 5-phosphate. Reaction R01067 (BN865_04950c), as in step 1 of module M00007.
(8) D-Erythrose 4-phosphate + Glycerone phosphate <=> Sedoheptulose 1,7-bisphosphate. Sedoheptulose 1,7-bisphosphate <=> Glycerone phosphate + D-Erythrose 4-phosphate (R01829, EC 4.1.2.13). Catalysed by fructose-bisphosphate aldolase, class II: BN865_08710.
(9) From the product of step 7: D-Erythrose 4-phosphate + D-Fructose 6-phosphate <=> Sedoheptulose 7-phosphate + D-Glyceraldehyde 3-phosphate. Reaction R08575 (BN865_01430), as in step 2 of module M00007.
(10) From the product of step 8: Sedoheptulose 1,7-bisphosphate <=> Sedoheptulose 7-phosphate. Reaction R01845. No gene is listed for this step.
(11) Sedoheptulose 7-phosphate + D-Glyceraldehyde 3-phosphate <=> D-Ribose 5-phosphate + D-Xylulose 5-phosphate. Reaction R01641 (BN865_04950c), as in step 3 of module M00007.
(12) D-Ribose 5-phosphate <=> D-Ribulose 5-phosphate. Reaction R01056 (BN865_11720c), as in step 5 of module M00007.
(13) From the product of step 11: D-Xylulose 5-phosphate <=> D-Ribulose 5-phosphate. Reaction R01529 (BN865_16260c), as in step 4 of module M00007.
(14) D-Ribulose 5-phosphate <=> D-Ribulose 1,5-bisphosphate. Reaction R01523. No gene is listed for this step.

Pentose phosphate pathway (Pentose phosphate cycle) (module M00004, partly present)
(1) beta-D-Glucose 6-phosphate <=> D-Glucono-1,5-lactone 6-phosphate. Reaction R02736 or R10907. No gene is listed for this step.
(2) D-Glucono-1,5-lactone 6-phosphate <=> 6-Phospho-D-gluconate. Reaction R02035. No gene is listed for this step.
(3) 6-Phospho-D-gluconate <=> D-Ribulose 5-phosphate. Reaction R01528 or R10221. No gene is listed for this step.
(4) D-Ribulose 5-phosphate <=> D-Xylulose 5-phosphate. Reaction R01529 (BN865_16260c), as in step 4 of module M00007.
(5) From the product of step 3: D-Ribulose 5-phosphate <=> D-Ribose 5-phosphate. Reaction R01056 (BN865_11720c), as in step 5 of module M00007.
(6) D-Ribose 5-phosphate + D-Xylulose 5-phosphate <=> Sedoheptulose 7-phosphate + D-Glyceraldehyde 3-phosphate. Reaction R01641 (BN865_04950c), as in step 3 of module M00007.
(7) Sedoheptulose 7-phosphate + D-Glyceraldehyde 3-phosphate <=> D-Erythrose 4-phosphate + D-Fructose 6-phosphate. Reaction R08575 (BN865_01430), as in step 2 of module M00007.
(8) D-Erythrose 4-phosphate + D-Xylulose 5-phosphate <=> D-Fructose 6-phosphate + D-Glyceraldehyde 3-phosphate. Reaction R01067 (BN865_04950c), as in step 1 of module M00007.
(9) D-Fructose 6-phosphate <=> alpha-D-Glucose 6-phosphate. alpha-D-Glucose 6-phosphate <=> D-Fructose 6-phosphate (R13199, EC 5.3.1.9). Catalysed by glucose-6-phosphate isomerase: BN865_06140.
(10) alpha-D-Glucose 6-phosphate <=> beta-D-Glucose 6-phosphate (R02739, EC 5.3.1.9). Catalysed by glucose-6-phosphate isomerase: BN865_06140.

Methylcitrate cycle (module M00982, partly present)
(1) Oxaloacetate + Propanoyl-CoA <=> 2-Methylcitrate. 2-Methylcitrate + CoA <=> Propanoyl-CoA + Oxaloacetate + H2O (R00931, EC 2.3.3.5). Catalysed by 2-methylcitrate synthase: BN865_01470c.
(2) 2-Methylcitrate <=> 2-Methyl-trans-aconitate. Reaction R11263. No gene is listed for this step.
(3) 2-Methyl-trans-aconitate <=> (Z)-But-2-ene-1,2,3-tricarboxylate. Reaction R11264. No gene is listed for this step.
- Alternative to steps 2-3: 2-Methylcitrate <=> (Z)-But-2-ene-1,2,3-tricarboxylate. 2-Methylcitrate <=> (Z)-But-2-ene-1,2,3-tricarboxylate + H2O (R04424, EC 4.2.1.79). Catalysed by 2-methylcitrate dehydratase: BN865_01460c.
(4) (Z)-But-2-ene-1,2,3-tricarboxylate <=> (2S,3R)-3-Hydroxybutane-1,2,3-tricarboxylate. (2S,3R)-3-Hydroxybutane-1,2,3-tricarboxylate <=> (Z)-But-2-ene-1,2,3-tricarboxylate + H2O (R04425, EC 4.2.1.99). Catalysed by aconitate hydratase 2 / 2-methylisocitrate dehydratase: BN865_12880.
(5) (2S,3R)-3-Hydroxybutane-1,2,3-tricarboxylate <=> Succinate. (2S,3R)-3-Hydroxybutane-1,2,3-tricarboxylate <=> Pyruvate + Succinate (R00409, EC 4.1.3.30). Catalysed by methylisocitrate lyase: BN865_01480c.
(6) Succinate <=> Fumarate. Reaction R02164 (BN865_00150c, BN865_00140c, BN865_00160c), as in step 6 of module M00173.
(7) Fumarate <=> (S)-Malate. Reaction R01082 (BN865_07750), as in step 5 of module M00173.
(8) (S)-Malate <=> Oxaloacetate. Reaction R00342 (BN865_15550c), as in step 4 of module M00173. Alternatively: (S)-Malate + Quinone <=> Oxaloacetate + Hydroquinone (R00361, EC 1.1.5.4). Catalysed by malate dehydrogenase (quinone): BN865_00320.

Further reactions
- Acetyl-CoA <=> Malonyl-CoA. ATP + Acetyl-CoA + HCO3- <=> ADP + Orthophosphate + Malonyl-CoA (R00742, EC 6.4.1.2). Catalysed by acetyl-CoA carboxylase, biotin carboxylase subunit: BN865_08390; acetyl-CoA carboxylase carboxyl transferase subunit alpha: BN865_16320c; acetyl-CoA carboxylase carboxyl transferase subunit beta: BN865_02840; acetyl-CoA carboxylase biotin carboxyl carrier protein: BN865_08380.
- 2-Hydroxymuconate <=> gamma-Oxalocrotonate (R03966, EC 5.3.2.6). Catalysed by 4-oxalocrotonate tautomerase: BN865_01580c, BN865_08780c.
- 2-Hydroxy-5-methyl-cis,cis-muconate <=> 2-Oxo-5-methyl-cis-muconate (R05389, EC 5.3.2.6). Catalysed by 4-oxalocrotonate tautomerase: BN865_01580c, BN865_08780c.
- Oxaloacetate + Acetyl-CoA <=> Citrate. Citrate + CoA <=> Acetyl-CoA + H2O + Oxaloacetate (R00351, EC 2.3.3.1, 2.3.3.5). Catalysed by citrate synthase: BN865_03280c; 2-methylcitrate synthase: BN865_01470c.
- Isocitrate <=> Oxalosuccinate. Isocitrate + NADP+ <=> Oxalosuccinate + NADPH + H+ (R01899, EC 1.1.1.42). Catalysed by isocitrate dehydrogenase: Isocitrate dehydrogenase [NADP].
- Oxalosuccinate <=> 2-Oxoglutarate. Oxalosuccinate <=> 2-Oxoglutarate + CO2 (R00268, EC 1.1.1.42). Catalysed by isocitrate dehydrogenase: Isocitrate dehydrogenase [NADP].
- 2-Oxoglutarate <=> L-Glutamate. L-Glutamate + NADP+ + H2O <=> 2-Oxoglutarate + Ammonia + NADPH + H+ (R00248, EC 1.4.1.13). Catalysed by glutamate synthase (NADPH) large chain: BN865_03850; glutamate synthase (NADPH) small chain: BN865_03860.
- L-Lysine <=> D-Lysine (R00460, EC 5.1.1.10). Catalysed by amino-acid racemase: BN865_04610c.
- Glycine <=> L-Serine. 5,10-Methylenetetrahydrofolate + Glycine + H2O <=> Tetrahydrofolate + L-Serine (R00945, EC 2.1.2.1). Catalysed by glycine hydroxymethyltransferase: BN865_00230c.
- 2-Phospho-D-glycerate <=> Phosphoenolpyruvate. 2-Phospho-D-glycerate <=> Phosphoenolpyruvate + H2O (R00658, EC 4.2.1.11). Catalysed by enolase 1/2/3: BN865_03200c.
- Acetate <=> Acetyl-CoA. ATP + Acetate + CoA <=> AMP + Diphosphate + Acetyl-CoA (R00235, EC 6.2.1.1). Catalysed by acetyl-CoA synthetase: BN865_06120.
- 10-Formyltetrahydrofolate <=> 5,10-Methenyltetrahydrofolate. 5,10-Methenyltetrahydrofolate + H2O <=> 10-Formyltetrahydrofolate + H+ (R01655, EC 3.5.4.9). Catalysed by methylenetetrahydrofolate dehydrogenase (NADP+) / methenyltetrahydrofolate cyclohydrolase: BN865_12690c.
- 5,10-Methenyltetrahydrofolate <=> 5,10-Methylenetetrahydrofolate. 5,10-Methylenetetrahydrofolate + NADP+ <=> 5,10-Methenyltetrahydrofolate + NADPH (R01220, EC 1.5.1.5). Catalysed by methylenetetrahydrofolate dehydrogenase (NADP+) / methenyltetrahydrofolate cyclohydrolase: BN865_12690c.
- 5,10-Methylenetetrahydrofolate <=> 5-Methyltetrahydrofolate. 5-Methyltetrahydrofolate + NAD+ <=> 5,10-Methylenetetrahydrofolate + NADH + H+ (R07168, EC 1.5.1.54). Catalysed by methylenetetrahydrofolate reductase (NADH): BN865_09300c.
- (2R)-3-Sulfolactate <=> 3-Sulfopyruvate. (2R)-3-Sulfolactate + NAD+ <=> 3-Sulfopyruvate + NADH + H+ (R07136, EC 1.1.1.37). Catalysed by malate dehydrogenase: BN865_15550c.
- L-Aspartate <=> 4-Phospho-L-aspartate. ATP + L-Aspartate <=> ADP + 4-Phospho-L-aspartate (R00480, EC 2.7.2.4). Catalysed by aspartate kinase: BN865_08570.
- 4-Phospho-L-aspartate <=> L-Aspartate 4-semialdehyde. L-Aspartate 4-semialdehyde + Orthophosphate + NADP+ <=> 4-Phospho-L-aspartate + NADPH + H+ (R02291, EC 1.2.1.11). Catalysed by aspartate-semialdehyde dehydrogenase: BN865_11110.
- Oxaloacetate <=> Phosphoenolpyruvate. ATP + Oxaloacetate <=> ADP + Phosphoenolpyruvate + CO2 (R00341, EC 4.1.1.49). Catalysed by phosphoenolpyruvate carboxykinase (ATP): BN865_11640.
- (S)-Malate <=> Pyruvate + CO2. (S)-Malate + NADP+ <=> Pyruvate + CO2 + NADPH + H+ (R00216, EC 1.1.1.40). Catalysed by malate dehydrogenase (oxaloacetate-decarboxylating)(NADP+): BN865_08420.
- Sulfate <=> Adenylyl sulfate. ATP + Sulfate <=> Diphosphate + Adenylyl sulfate (R00529, EC 2.7.7.4). Catalysed by sulfate adenylyltransferase: BN865_05360c.
- Glycolate <=> Glyoxylate. Glycolate + Oxygen <=> Glyoxylate + Hydrogen peroxide (R00475, EC 1.1.3.15). Catalysed by glycolate dehydrogenase FAD-linked subunit: BN865_09190; glycolate dehydrogenase iron-sulfur subunit: BN865_11460.
- Glycolate <=> Glyoxylate. Glycolate + Acceptor <=> Glyoxylate + Reduced acceptor (R00476, EC 1.1.99.14). Catalysed by glycolate dehydrogenase FAD-linked subunit: BN865_09190; glycolate dehydrogenase iron-sulfur subunit: BN865_11460.
- Pyruvate <=> Phosphoenolpyruvate. ATP + Pyruvate <=> ADP + Phosphoenolpyruvate (R00200, EC 2.7.1.40). Catalysed by pyruvate kinase: BN865_00330.
- L-Glutamate <=> L-Glutamine. 2 L-Glutamate + NADP+ <=> L-Glutamine + 2-Oxoglutarate + NADPH + H+ (R00114, EC 1.4.1.13). Catalysed by glutamate synthase (NADPH) large chain: BN865_03850; glutamate synthase (NADPH) small chain: BN865_03860.
- L-Glutamate <=> L-Glutamyl-tRNA(Glu). tRNA(Glu) + L-Glutamate + ATP <=> L-Glutamyl-tRNA(Glu) + Diphosphate + AMP (R05578, EC 6.1.1.17). Catalysed by glutamyl-tRNA synthetase: BN865_08410.
- L-Glutamyl-tRNA(Glu) <=> (S)-4-Amino-5-oxopentanoate. L-Glutamyl-tRNA(Glu) + NADPH + H+ <=> (S)-4-Amino-5-oxopentanoate + tRNA(Glu) + NADP+ (R04109, EC 1.2.1.70). Catalysed by glutamyl-tRNA reductase: BN865_15450c.
- (S)-4-Amino-5-oxopentanoate <=> 5-Aminolevulinate. 5-Aminolevulinate <=> (S)-4-Amino-5-oxopentanoate (R02272, EC 5.4.3.8). Catalysed by glutamate-1-semialdehyde 2,1-aminomutase: BN865_12710.
- 5-Aminolevulinate <=> Porphobilinogen. 2 5-Aminolevulinate <=> Porphobilinogen + 2 H2O (R00036, EC 4.2.1.24). Catalysed by porphobilinogen synthase: BN865_11420.
- Porphobilinogen <=> Hydroxymethylbilane. 4 Porphobilinogen + H2O <=> Hydroxymethylbilane + 4 Ammonia (R00084, EC 2.5.1.61). Catalysed by hydroxymethylbilane synthase: BN865_15420c.
- Hydroxymethylbilane <=> Uroporphyrinogen III. Hydroxymethylbilane <=> Uroporphyrinogen III + H2O (R03165, EC 4.2.1.75). Catalysed by uroporphyrinogen-III synthase: BN865_10500.
- 3-Phospho-D-glycerate <=> 3-Phosphonooxypyruvate. 3-Phospho-D-glycerate + NAD+ <=> 3-Phosphonooxypyruvate + NADH + H+ (R01513, EC 1.1.1.95). Catalysed by D-3-phosphoglycerate dehydrogenase / 2-oxoglutarate reductase: BN865_12060.
- D-Ribose 5-phosphate <=> 5-Phospho-alpha-D-ribose 1-diphosphate. ATP + D-Ribose 5-phosphate <=> AMP + 5-Phospho-alpha-D-ribose 1-diphosphate (R01049, EC 2.7.6.1). Catalysed by ribose-phosphate pyrophosphokinase: BN865_11790.
- L-Serine <=> O-Acetyl-L-serine. L-Serine + Acetyl-CoA <=> O-Acetyl-L-serine + CoA (R00586, EC 2.3.1.30). Catalysed by serine O-acetyltransferase: BN865_13590.
- Hydrogen sulfide + O-Acetyl-L-serine <=> Acetate + L-Cysteine. O-Acetyl-L-serine + Hydrogen sulfide <=> L-Cysteine + Acetate (R00897, EC 2.5.1.47). Catalysed by cysteine synthase: BN865_11860.
- L-Serine <=> 5,10-Methylenetetrahydromethanopterin. L-Serine + 5,6,7,8-Tetrahydromethanopterin <=> 5,10-Methylenetetrahydromethanopterin + Glycine + H2O (R09099, EC 2.1.2.1). Catalysed by glycine hydroxymethyltransferase: BN865_00230c.
- 2-Phospho-D-glycerate <=> 3-Phospho-D-glycerate (R01518, EC 5.4.2.12). Catalysed by 2,3-bisphosphoglycerate-independent phosphoglycerate mutase: BN865_16390c.
- alpha-D-Glucose 6-phosphate <=> beta-D-Fructose 6-phosphate (R02740, EC 5.3.1.9). Catalysed by glucose-6-phosphate isomerase: BN865_06140.
- 4-Hydroxybenzoate <=> Phenol. 4-Hydroxybenzoate <=> Phenol + CO2 (R01238, EC 4.1.1.61). Catalysed by flavin prenyltransferase: BN865_13540.
- Formate <=> CO2. Formate + NAD+ <=> H+ + CO2 + NADH (R00519, EC 1.17.1.9). Catalysed by formate dehydrogenase major subunit: BN865_06310, BN865_06330; formate dehydrogenase iron-sulfur subunit: Formate dehydrogenase-O (BN865_06340); formate dehydrogenase subunit gamma: BN865_06350.
- L-Aspartate 4-semialdehyde <=> (2S,4S)-4-Hydroxy-2,3,4,5-tetrahydrodipicolinate. L-Aspartate 4-semialdehyde + Pyruvate <=> (2S,4S)-4-Hydroxy-2,3,4,5-tetrahydrodipicolinate + H2O (R10147, EC 4.3.3.7). Catalysed by 4-hydroxy-tetrahydrodipicolinate synthase: BN865_13130c.
- 5-Hydroxyisourate <=> 5-Hydroxy-2-oxo-4-ureido-2,5-dihydro-1H-imidazole-5-carboxylate. 5-Hydroxyisourate + H2O <=> 5-Hydroxy-2-oxo-4-ureido-2,5-dihydro-1H-imidazole-5-carboxylate (R06601, EC 3.5.2.17). Catalysed by 5-hydroxyisourate hydrolase: BN865_13920c.
- Ammonia <=> L-Glutamine. ATP + L-Glutamate + Ammonia <=> ADP + Orthophosphate + L-Glutamine (R00253, EC 6.3.1.2). Catalysed by glutamine synthetase: BN865_14080.
- Dimethyl sulfide <=> Dimethyl sulfoxide. Dimethyl sulfide + Menaquinone + H2O <=> Dimethyl sulfoxide + Menaquinol (R09501, EC 1.8.5.3). Catalysed by anaerobic dimethyl sulfoxide reductase subunit A: BN865_05620c; anaerobic dimethyl sulfoxide reductase subunit B: BN865_05610c.
- 3'-Phosphoadenylyl sulfate <=> Adenylyl sulfate. 3'-Phosphoadenylyl sulfate + H2O <=> Adenylyl sulfate + Orthophosphate (R00508, EC 3.1.3.7). Catalysed by 3'(2'), 5'-bisphosphate nucleotidase: BN865_03270c.
- D-Glucose 1-phosphate <=> UDP-glucose. UTP + D-Glucose 1-phosphate <=> Diphosphate + UDP-glucose (R00289, EC 2.7.7.9). Catalysed by UTP--glucose-1-phosphate uridylyltransferase: BN865_06130.
- O-Phospho-L-serine <=> L-Serine. O-Phospho-L-serine + H2O <=> L-Serine + Orthophosphate (R00582, EC 3.1.3.3). Catalysed by phosphoserine phosphatase: BN865_01420.
- Ethanol <=> Acetaldehyde. Ethanol + NADP+ <=> Acetaldehyde + NADPH + H+ (R00746, EC 1.1.1.2). Catalysed by alcohol dehydrogenase (NADP+): BN865_06000.
- D-Fructose 1-phosphate <=> Glycerone phosphate. D-Fructose 1-phosphate <=> Glycerone phosphate + D-Glyceraldehyde (R02568, EC 4.1.2.13). Catalysed by fructose-bisphosphate aldolase, class II: BN865_08710.
- D-Glucose 1-phosphate <=> alpha-D-Glucose 6-phosphate (R00959, EC 5.4.2.2). Catalysed by phosphomannomutase / phosphoglucomutase: BN865_07300.
- L-Homoserine <=> O-Phospho-L-homoserine. ATP + L-Homoserine <=> ADP + O-Phospho-L-homoserine (R01771, EC 2.7.1.39). Catalysed by homoserine kinase: BN865_02750c.
- O-Phospho-L-homoserine <=> L-Threonine. O-Phospho-L-homoserine + H2O <=> L-Threonine + Orthophosphate (R01466, EC 4.2.3.1). Catalysed by threonine synthase: BN865_13070c.
- L-Homoserine <=> L-Aspartate 4-semialdehyde. L-Homoserine + NAD+ <=> L-Aspartate 4-semialdehyde + NADH + H+ (R01773, EC 1.1.1.3). Catalysed by homoserine dehydrogenase: BN865_02580.
- L-Homoserine <=> L-Aspartate 4-semialdehyde. L-Homoserine + NADP+ <=> L-Aspartate 4-semialdehyde + NADPH + H+ (R01775, EC 1.1.1.3). Catalysed by homoserine dehydrogenase: BN865_02580.
- L-Homoserine <=> O-Succinyl-L-homoserine. Succinyl-CoA + L-Homoserine <=> CoA + O-Succinyl-L-homoserine (R01777, EC 2.3.1.46). Catalysed by homoserine O-succinyltransferase/O-acetyltransferase: BN865_03730c.
- (S)-Lactate <=> Pyruvate. (S)-Lactate + NAD+ <=> Pyruvate + NADH + H+ (R00703, EC 1.1.1.27). Catalysed by L-lactate dehydrogenase: BN865_09620c.
- Trimethylamine N-oxide <=> Trimethylamine. Trimethylamine + 2 Ferricytochrome c + H2O <=> Trimethylamine N-oxide + 2 Ferrocytochrome c + 2 H+ (R02560, EC 1.7.2.3). Catalysed by trimethylamine-N-oxide reductase (cytochrome c): BN865_04060.
- N-Succinyl-LL-2,6-diaminoheptanedioate <=> LL-2,6-Diaminoheptanedioate. N-Succinyl-LL-2,6-diaminoheptanedioate + H2O <=> Succinate + LL-2,6-Diaminoheptanedioate (R02734, EC 3.5.1.18). Catalysed by succinyl-diaminopimelate desuccinylase: BN865_10820.
- LL-2,6-Diaminoheptanedioate <=> meso-2,6-Diaminoheptanedioate (R02735, EC 5.1.1.7). Catalysed by diaminopimelate epimerase: BN865_06200c.
- meso-2,6-Diaminoheptanedioate <=> L-Lysine. meso-2,6-Diaminoheptanedioate <=> L-Lysine + CO2 (R00451, EC 4.1.1.20). Catalysed by diaminopimelate decarboxylase: BN865_01110c.
- D-Allose 6-phosphate <=> D-Allulose 6-phosphate (R09030, EC 5.3.1.6). Catalysed by ribose 5-phosphate isomerase B: BN865_11720c.
- O-Phospho-L-serine <=> 3-Phosphonooxypyruvate. O-Phospho-L-serine + 2-Oxoglutarate <=> 3-Phosphonooxypyruvate + L-Glutamate (R04173, EC 2.6.1.52). Catalysed by phosphoserine aminotransferase: BN865_00970c.
- 2,3,4,5-Tetrahydrodipicolinate <=> (2S,4S)-4-Hydroxy-2,3,4,5-tetrahydrodipicolinate. 2,3,4,5-Tetrahydrodipicolinate + NAD+ + H2O <=> (2S,4S)-4-Hydroxy-2,3,4,5-tetrahydrodipicolinate + NADH + H+ (R04198, EC 1.17.1.8). Catalysed by 4-hydroxy-tetrahydrodipicolinate reductase: BN865_02110.
- 2,3,4,5-Tetrahydrodipicolinate <=> (2S,4S)-4-Hydroxy-2,3,4,5-tetrahydrodipicolinate. 2,3,4,5-Tetrahydrodipicolinate + NADP+ + H2O <=> (2S,4S)-4-Hydroxy-2,3,4,5-tetrahydrodipicolinate + NADPH + H+ (R04199, EC 1.17.1.8). Catalysed by 4-hydroxy-tetrahydrodipicolinate reductase: BN865_02110.
- 2,3,4,5-Tetrahydrodipicolinate <=> N-Succinyl-2-L-amino-6-oxoheptanedioate. Succinyl-CoA + 2,3,4,5-Tetrahydrodipicolinate + H2O <=> CoA + N-Succinyl-2-L-amino-6-oxoheptanedioate (R04365, EC 2.3.1.117). Catalysed by 2,3,4,5-tetrahydropyridine-2,6-dicarboxylate N-succinyltransferase: BN865_05400.
- N-Succinyl-LL-2,6-diaminoheptanedioate <=> N-Succinyl-2-L-amino-6-oxoheptanedioate. N-Succinyl-LL-2,6-diaminoheptanedioate + 2-Oxoglutarate <=> N-Succinyl-2-L-amino-6-oxoheptanedioate + L-Glutamate (R04475, EC 2.6.1.17). Catalysed by acetylornithine/N-succinyldiaminopimelate aminotransferase: BN865_01960c.
- Phenylacetonitrile <=> Phenylacetic acid. Phenylacetonitrile + 2 H2O <=> Phenylacetic acid + Ammonia (R07855, EC 3.5.5.1). Catalysed by nitrilase: BN865_10750.
- Benzonitrile <=> Benzoate. Benzonitrile + 2 H2O <=> Benzoate + Ammonia (R05591, EC 3.5.5.1). Catalysed by nitrilase: BN865_10750.

Modules complete in this genome
- Pentose phosphate pathway, non-oxidative phase, fructose-6P => ribose-5P (M00007)
- Dissimilatory nitrate reduction, nitrate => ammonia (M00530)
- Phosphate acetyltransferase-acetate kinase pathway, acetyl-CoA => acetate (M00579)

Related pathways
- Glycolysis / Gluconeogenesis; Citrate cycle (TCA cycle); Pentose phosphate pathway; Fructose and mannose metabolism; Ascorbate and aldarate metabolism; Purine metabolism; Glycine, serine and threonine metabolism; Lysine biosynthesis; Tyrosine metabolism; Phenylalanine metabolism; Inositol phosphate metabolism; Pyruvate metabolism; Aminobenzoate degradation; Glyoxylate and dicarboxylate metabolism; Methane metabolism; Carbon fixation by Calvin cycle; Other carbon fixation pathways; Vitamin B6 metabolism; Nicotinate and nicotinamide metabolism; Nitrogen metabolism; Sulfur metabolism
